Ribosome - Rhodococcus sp. RDE2
KEGG pathway rhrd03010
Organism: Rhodococcus sp. RDE2 (Prokaryotes > Bacteria > Actinomycetota > Rhodococcus)
Derived from the reference map by orthology, which does not show that the pathway is active here.
Only part of this genome's gene assignments is listed here.
Class: Genetic Information Processing > Translation

Genes
- rplJ (RDE2_36450): large subunit ribosomal protein L10 [K02864]
- rplK (RDE2_36470): large subunit ribosomal protein L11 [K02867]
- rplN (RDE2_35280): large subunit ribosomal protein L14 [K02874]
- rplO (RDE2_35190): large subunit ribosomal protein L15 [K02876]
- rplP (RDE2_35310): large subunit ribosomal protein L16 [K02878]
- rplR (RDE2_35220): large subunit ribosomal protein L18 [K02881]
- rplT (RDE2_27730): large subunit ribosomal protein L20 [K02887]
- rplU (RDE2_18650): large subunit ribosomal protein L21 [K02888]
- rplW (RDE2_35360): large subunit ribosomal protein L23 [K02892]
- rplX (RDE2_35270): large subunit ribosomal protein L24 [K02895]
- rplY (RDE2_11250): large subunit ribosomal protein L25 [K02897]
- rpmA (RDE2_18660): large subunit ribosomal protein L27 [K02899]
- rpmB_1 (RDE2_10650): large subunit ribosomal protein L28 [K02902]
- rpmB_2 (RDE2_18830): large subunit ribosomal protein L28 [K02902]
- rpmC (RDE2_35300): large subunit ribosomal protein L29 [K02904]
- rplC (RDE2_35380): large subunit ribosomal protein L3 [K02906]
- rpmD (RDE2_35200): large subunit ribosomal protein L30 [K02907]
- rpmE_1 (RDE2_10670): large subunit ribosomal protein L31 [K02909]
- rpmE_2 (RDE2_17110): large subunit ribosomal protein L31 [K02909]
- rpmG2 (RDE2_10640): large subunit ribosomal protein L33 [K02913]
- rpmG1 (RDE2_36530): large subunit ribosomal protein L33 [K02913]
- rpmH (RDE2_50280): large subunit ribosomal protein L34 [K02914]
- rplE (RDE2_35260): large subunit ribosomal protein L5 [K02931]
- rplL (RDE2_36440): large subunit ribosomal protein L7/L12 [K02935]
- rplI (RDE2_49250): large subunit ribosomal protein L9 [K02939]
- rpsA (RDE2_28060): small subunit ribosomal protein S1 [K02945]
- rpsL (RDE2_36140): small subunit ribosomal protein S12 [K02950]
- rpsN (RDE2_10630): small subunit ribosomal protein S14 [K02954]
- rpsZ (RDE2_35250): small subunit ribosomal protein S14 [K02954]
- RDE2_19070: small subunit ribosomal protein S16 [K02959]
- RDE2_35290: small subunit ribosomal protein S17 [K02961]
- rpsR_1 (RDE2_10620): small subunit ribosomal protein S18 [K02963]
- rpsR_2 (RDE2_49260): small subunit ribosomal protein S18 [K02963]
- rpsS (RDE2_35340): small subunit ribosomal protein S19 [K02965]
- rpsB (RDE2_19390): small subunit ribosomal protein S2 [K02967]
- rpsC (RDE2_35320): small subunit ribosomal protein S3 [K02982]
- rpsD (RDE2_35100): small subunit ribosomal protein S4 [K02986]
- rpsE (RDE2_35210): small subunit ribosomal protein S5 [K02988]
- rpsF (RDE2_49280): small subunit ribosomal protein S6 [K02990]
- rpsG (RDE2_36130): small subunit ribosomal protein S7 [K02992]
- rpsH (RDE2_35240): small subunit ribosomal protein S8 [K02994]
- rpsI (RDE2_34910): small subunit ribosomal protein S9 [K02996]
